One subsystem of Path2Models BMID000000142182, a genome-scale metabolic model of Mesorhizobium australicum (strain LMG 24608 / HAMBI 3006 / WSM2073): 3 reactions and 5 genes.
The model assigns no subsystems; reactions are grouped by the KEGG pathway of their KEGG reaction, so a group may be only a fragment of its pathway. Arrows are two-way because the pipeline did not curate directions.

- 2-oxoglutarate + L-phenylalanine <=> keto-phenylpyruvate + L-glutamate in the intracellular. L-Phenylalanine:2-oxoglutarate aminotransferase (EC 2.6.1.1, 2.6.1.24, 2.6.1.42, 2.6.1.5, 2.6.1.57, 2.6.1.58, 2.6.1.60, 2.6.1.7, 2.6.1.9), encoded by MESAU_RS20290 [Mesau_04160] or hisC [Mesau_01593] or MESAU_RS23905 [Mesau_04902] or MESAU_RS11255 [Mesau_02287].
- pyruvate + L-phenylalanine <=> keto-phenylpyruvate + L-alanine zwitterion in the intracellular. L-phenylalanine:pyruvate aminotransferase (EC 2.6.1.58), encoded by hisC [Mesau_01593] or MESAU_RS11255 [Mesau_02287] or MESAU_RS20290 [Mesau_04160] or MESAU_RS23905 [Mesau_04902].
- NH4(+) + sym-homospermidinium(3+) <=> 2 putrescine in the intracellular. putrescine:putrescine 4-aminobutyltransferase (ammonia-forming) (EC 2.5.1.44), encoded by MESAU_RS09590 [Mesau_01949].

Subsystem: Tropane, piperidine and pyridine alkaloid biosynthesis